Cardiolipin Biosynthesis CL(13:0/i-15:0/a-21:0/i-22:0) (SMP0197890)

Organism: Homo sapiens
Category: Metabolite Pathway / Metabolic

Reactions among these elements
1. Dihydroxyacetone phosphate + NADH => Glycerol 3-phosphate + NAD; enzyme: Glycerol-3-phosphate dehydrogenase [NAD(+)], cytoplasmic (GPD1)

Proteins
Glycerol-3-phosphate dehydrogenase [NAD(+)], cytoplasmic (GPD1, P21695); 1-Acyl-sn-glycerol-3-phosphate acyltransferase epsilon (AGPAT5, Q9NUQ2); Phosphatidate cytidylyltransferase 2 (CDS2, O95674); CDP-diacylglycerol--glycerol-3-phosphate 3-phosphatidyltransferase, mitochondrial (PGS1, Q32NB8); Phosphatidylglycerophosphatase and protein-tyrosine phosphatase 1 (PTPMT1, Q8WUK0); Cardiolipin synthase (CRLS1, Q9UJA2); Glycerol-3-phosphate acyltransferase

Genes in the diagram
GPAM

Metabolites
CDP-DG(a-21:0/i-22:0); Coenzyme A; Cytidine monophosphate; Cytidine triphosphate; Dihydroxyacetone phosphate; Glycerol 3-phosphate; Hydrogen Ion; Isopentadecanoyl-CoA; NAD; NADH; PG(16:0/16:0); Phosphate; Pyrophosphate; Tridecanoyl-CoA; Water

Summary
Cardiolipin (CL) is an important component of the inner mitochondrial membrane where it constitutes about 20% of the total lipid composition. It is essential for the optimal function of numerous enzymes that are involved in mitochondrial energy metabolism (Wikipedia). Cardiolipin biosynthesis occurs mainly in the mitochondria, but there also exists an alternative synthesis route for CDP-diacylglycerol that takes place in the endoplasmic reticulum. This second route may supplement this pathway. All membrane-localized enzymes are coloured dark green in the image. First, dihydroxyacetone phosphate (or glycerone phosphate) from glycolysis is used by the cytosolic enzyme glycerol-3-phosphate dehydrogenase [NAD(+)] to synthesize sn-glycerol 3-phosphate. Second, the mitochondrial outer membrane enzyme glycerol-3-phosphate acyltransferase esterifies an acyl-group to the sn-1 position of sn-glycerol 3-phosphate to form 1-acyl-sn-glycerol 3-phosphate (lysophosphatidic acid or LPA). Third, the enzyme 1-acyl-sn-glycerol-3-phosphate acyltransferase converts LPA into phosphatidic acid (PA or 1,2-diacyl-sn-glycerol 3-phosphate) by esterifying an acyl-group to the sn-2 position of the glycerol backbone. PA is then transferred to the inner mitochondrial membrane to continue cardiolipin synthesis. Fourth, magnesium-dependent phosphatidate cytidylyltransferase catalyzes the conversion of PA into CDP-diacylglycerol. Fifth, CDP-diacylglycerol--glycerol-3-phosphate 3-phosphatidyltransferase synthesizes phosphatidylglycerophosphate (PGP). Sixth, phosphatidylglycerophosphatase and protein-tyrosine phosphatase dephosphorylates PGP to form phosphatidylglycerol (PG). Last, cardiolipin synthase catalyzes the synthesis of cardiolipin by transferring a phosphatidyl group from a second CDP-diacylglycerol to PG. It requires a divalent metal cation cofactor.

References
PMID 16678169, PMID 21173190, PMID 22409430, PMID 18238778, PMID 24549054, PMID 7772607, PMID 14702039, PMID 17974005